Organism: Bacteroides ovatus SD CMC 3f
Category: Metabolite Pathway / Metabolic
Propagated by homology from SMP0000927

Summary:
The biosynthesis of purine nucleotides is a complex process that begins with a phosphoribosyl pyrophosphate. This compound interacts with water and L-glutamine through a amidophosphoribosyl transferase resulting in a pyrophosphate, L-glutamic acid and a 5-phosphoribosylamine. The latter compound proceeds to interact with a glycine through an ATP driven phosphoribosylamine-glycine ligase resulting in the addition of glycine to the compound. This reaction releases an ADP, a phosphate, a hydrogen ion and a N1-(5-phospho-β-D-ribosyl)glycinamide. The latter compound interacts with formic acid, through an ATP driven phosphoribosylglycinamide formyltransferase 2 resulting in a phosphate, an ADP, a hydrogen ion and a 5-phosphoribosyl-N-formylglycinamide. The latter compound interacts with L-glutamine, and water through an ATP-driven phosphoribosylformylglycinamide synthetase resulting in a release of a phosphate, an ADP, a hydrogen ion, a L-glutamic acid and a 2-(formamido)-N1-(5-phospho-D-ribosyl)acetamidine. The latter compound interacts with an ATP driven phosphoribosylformylglycinamide cyclo-ligase resulting in a release of ADP, a phosphate, a hydrogen ion and a 5-aminoimidazole ribonucleotide. The latter compound interacts with a hydrogen carbonate through an ATP driven N5-carboxyaminoimidazole ribonucleotide synthetase resulting in a release of a phosphate, an ADP, a hydrogen ion and a N5-carboxyaminoimidazole ribonucleotide.The latter compound then interacts with a N5-carboxyaminoimidazole ribonucleotide mutase resulting in a 5-amino-1-(5-phospho-D-ribosyl)imidazole-4-carboxylate. This compound interacts with an L-aspartic acid through an ATP driven phosphoribosylaminoimidazole-succinocarboxamide synthase resulting in a phosphate, an ADP, a hydrogen ion and a SAICAR. SAICAR interacts with an adenylosuccinate lyase resulting in a fumaric acid and an AICAR. AICAR interacts with a formyltetrahydrofolate through a AICAR transformylase / IMP cyclohydrolase resulting in a release of a tetrahydropterol mono-l-glutamate and a FAICAR. The latter compound, FAICAR, interacts in a reversible reaction through a AICAR transformylase / IMP cyclohydrolase resulting in a release of water and Inosinic acid. Inosinic acid can be metabolized to produce dGTP and dATP three different methods each. dGTP: Inosinic acid, water and NAD are processed by IMP dehydrogenase resulting in a release of NADH, a hydrogen ion and Xanthylic acid. Xanthylic acid interacts with L-glutamine, and water through an ATP driven GMP synthetase resulting in pyrophosphate, AMP, L-glutamic acid, a hydrogen ion and Guanosine monophosphate. The latter compound is the phosphorylated by reacting with an ATP driven guanylate kinase resulting in a release of ADP and a Gaunosine diphosphate. Guanosine diphosphate can be metabolized in three different ways: 1.-Guanosine diphosphate is phosphorylated by an ATP-driven nucleoside diphosphate kinase resulting in an ADP and a Guanosine triphosphate. This compound interacts with a reduced flavodoxin protein through a ribonucleoside-triphosphate reductase resulting in a oxidized flavodoxin a water moleculer and a dGTP 2.-Guanosine diphosphate interacts with a reduced NrdH glutaredoxin-like proteins through a ribonucleoside-diphosphate reductase 2 resulting in the release of an oxidized NrdH glutaredoxin-like protein, a water molecule and a dGDP. The dGDP is then phosphorylated by interacting with an ATP-driven nucleoside diphosphate kinase resulting in an ADP and dGTP. 3.-Guanosine diphosphate interacts with a reduced thioredoxin ribonucleoside diphosphate reductase 1 resulting in a release of a water molecule, an oxidized thioredoxin and a dGDP. The dGDP is then phosphorylated by interacting with an ATP-driven nucleoside diphosphate kinase resulting in an ADP and dGTP. dATP: Inosinic acid interacts with L-aspartic acid through an GTP driven adenylosuccinate synthase results in the release of GDP, a hydrogen ion, a phosphate and N(6)-(1,2-dicarboxyethyl)AMP. The latter compound is then cleaved by a adenylosuccinate lyase resulting in a fumaric acid and an Adenosine monophosphate. This compound is then phosphorylated by an adenylate kinase resulting in the release of ATP and an adenosine diphosphate. Adenosine diphosphate can be metabolized in three different ways: 1.-Adenosine diphosphate is involved in a reversible reaction by interacting with a hydrogen ion and a phosphate through a ATP synthase / thiamin triphosphate synthase resulting in a hydrogen ion, a water molecule and an Adenosine triphosphate. The adenosine triphosphate interacts with a reduced flavodoxin through a ribonucleoside-triphosphate reductase resulting in an oxidized flavodoxin, a water molecule and a dATP 2.- Adenosine diphosphate interacts with an reduced thioredoxin through a ribonucleoside diphosphate reductase 1 resulting in a release of a water molecule, a oxidized thioredoxin and a dADP. The dADP is then phosphorylated by a nucleoside diphosphate kinase resulting in the release of ADP and a dATP 3.- Adenosine diphosphate interacts with an reduced NrdH glutaredoxin-like protein through a ribonucleoside diphosphate reductase 2 resulting in a release of a water molecule, a oxidized glutaredoxin-like protein and a dADP. The dADP is then phosphorylated by a nucleoside diphosphate kinase resulting in the release of ADP and a dATP

Pathway: Purine Nucleotides De Novo Biosynthesis (SMP0442306)